Cardiolipin Biosynthesis CL(20:3(11Z,14Z,17Z)/18:4(6Z,9Z,12Z,15Z)/20:2(11Z,14Z)/18:1(9Z)) (SMP0244175)

Organism: Homo sapiens
Category: Metabolite Pathway / Metabolic

Reactions among these elements
1. Dihydroxyacetone phosphate + NADH => Glycerol 3-phosphate + NAD; catalyst: Glycerol-3-phosphate dehydrogenase [NAD(+)], cytoplasmic (GPD1)

Proteins
Glycerol-3-phosphate dehydrogenase [NAD(+)], cytoplasmic (GPD1, P21695); 1-Acyl-sn-glycerol-3-phosphate acyltransferase epsilon (AGPAT5, Q9NUQ2); Phosphatidate cytidylyltransferase 2 (CDS2, O95674); CDP-diacylglycerol--glycerol-3-phosphate 3-phosphatidyltransferase, mitochondrial (PGS1, Q32NB8); Phosphatidylglycerophosphatase and protein-tyrosine phosphatase 1 (PTPMT1, Q8WUK0); Cardiolipin synthase (CRLS1, Q9UJA2); Glycerol-3-phosphate acyltransferase

Genes in the diagram
GPAM

Metabolites
Coenzyme A; Cytidine monophosphate; Cytidine triphosphate; Dihydroxyacetone phosphate; Eicosatrienoyl-CoA; Glycerol 3-phosphate; Hydrogen Ion; NAD; NADH; PG(16:0/16:0); Phosphate; Pyrophosphate; Stearidonoyl-CoA; Water

Description
Cardiolipin (CL) is an important component of the inner mitochondrial membrane where it constitutes about 20% of the total lipid composition. It is essential for the optimal function of numerous enzymes that are involved in mitochondrial energy metabolism (Wikipedia). Cardiolipin biosynthesis occurs mainly in the mitochondria, but there also exists an alternative synthesis route for CDP-diacylglycerol that takes place in the endoplasmic reticulum. This second route may supplement this pathway. All membrane-localized enzymes are coloured dark green in the image. First, dihydroxyacetone phosphate (or glycerone phosphate) from glycolysis is used by the cytosolic enzyme glycerol-3-phosphate dehydrogenase [NAD(+)] to synthesize sn-glycerol 3-phosphate. Second, the mitochondrial outer membrane enzyme glycerol-3-phosphate acyltransferase esterifies an acyl-group to the sn-1 position of sn-glycerol 3-phosphate to form 1-acyl-sn-glycerol 3-phosphate (lysophosphatidic acid or LPA). Third, the enzyme 1-acyl-sn-glycerol-3-phosphate acyltransferase converts LPA into phosphatidic acid (PA or 1,2-diacyl-sn-glycerol 3-phosphate) by esterifying an acyl-group to the sn-2 position of the glycerol backbone. PA is then transferred to the inner mitochondrial membrane to continue cardiolipin synthesis. Fourth, magnesium-dependent phosphatidate cytidylyltransferase catalyzes the conversion of PA into CDP-diacylglycerol. Fifth, CDP-diacylglycerol--glycerol-3-phosphate 3-phosphatidyltransferase synthesizes phosphatidylglycerophosphate (PGP). Sixth, phosphatidylglycerophosphatase and protein-tyrosine phosphatase dephosphorylates PGP to form phosphatidylglycerol (PG). Last, cardiolipin synthase catalyzes the synthesis of cardiolipin by transferring a phosphatidyl group from a second CDP-diacylglycerol to PG. It requires a divalent metal cation cofactor.

References
PMID 16678169, PMID 21173190, PMID 22409430, PMID 18238778, PMID 16460752, PMID 24549054, PMID 7772607, PMID 14702039, PMID 17974005